A. oryzae genome-scale model (opencobra/cobratoolbox): Transport, plasma membrane (Amino acids)
Organism: an organism or community that the file does not name
100 reactions and 16 genes.

- L-alanine_C3H7NO2 [extracellular] → L-alanine_C3H7NO2 [cytosol]. Amino acid permease, encoded by AO090005000114.
- L-alanine_C3H7NO2 [extracellular] → L-alanine_C3H7NO2 [cytosol]. Amino acid permease, encoded by AO090010000564.
- L-alanine_C3H7NO2 [extracellular] → L-alanine_C3H7NO2 [cytosol]. Amino acid permease, encoded by AO090102000632.
- L-alanine_C3H7NO2 [extracellular] → L-alanine_C3H7NO2 [cytosol]. Amino acid permease, encoded by AO090103000082.
- L-alanine_C3H7NO2 [extracellular] → L-alanine_C3H7NO2 [cytosol]. Dicarboxylic amino acid permease, encoded by AO090011000820.
- L-arginine_C6H14N4O2 [extracellular] → L-arginine_C6H14N4O2 [cytosol]. Amino acid permease, encoded by AO090005000114.
- L-arginine_C6H14N4O2 [extracellular] → L-arginine_C6H14N4O2 [cytosol]. Amino acid permease, encoded by AO090010000564.
- L-arginine_C6H14N4O2 [extracellular] → L-arginine_C6H14N4O2 [cytosol]. Amino acid permease, encoded by AO090102000632.
- L-arginine_C6H14N4O2 [extracellular] → L-arginine_C6H14N4O2 [cytosol]. Amino acid permease, encoded by AO090103000082.
- L-asparagine_C4H8N2O3 [extracellular] → L-asparagine_C4H8N2O3 [cytosol]. Amino acid permease, encoded by AO090005000114.
- L-asparagine_C4H8N2O3 [extracellular] → L-asparagine_C4H8N2O3 [cytosol]. Amino acid permease, encoded by AO090010000564.
- L-asparagine_C4H8N2O3 [extracellular] → L-asparagine_C4H8N2O3 [cytosol]. Amino acid permease, encoded by AO090102000632.
- L-asparagine_C4H8N2O3 [extracellular] → L-asparagine_C4H8N2O3 [cytosol]. Amino acid permease, encoded by AO090103000082.
- L-asparagine_C4H8N2O3 [extracellular] → L-asparagine_C4H8N2O3 [cytosol]. Dicarboxylic amino acid permease, encoded by AO090011000820.
- L-aspartate_C4H7NO4 [extracellular] → L-aspartate_C4H7NO4 [cytosol]. Amino acid permease, encoded by AO090005000114.
- L-aspartate_C4H7NO4 [extracellular] → L-aspartate_C4H7NO4 [cytosol]. Amino acid permease, encoded by AO090010000564.
- L-aspartate_C4H7NO4 [extracellular] → L-aspartate_C4H7NO4 [cytosol]. Amino acid permease, encoded by AO090102000632.
- L-aspartate_C4H7NO4 [extracellular] → L-aspartate_C4H7NO4 [cytosol]. Amino acid permease, encoded by AO090103000082.
- L-aspartate_C4H7NO4 [extracellular] → L-aspartate_C4H7NO4 [cytosol]. Amino acid permease for serine, aspartate and glutamate, encoded by AO090011000116.
- L-aspartate_C4H7NO4 [extracellular] → L-aspartate_C4H7NO4 [cytosol]. Dicarboxylic amino acid permease, encoded by AO090011000820.
- L-cysteine_C3H7NO2S [extracellular] → L-cysteine_C3H7NO2S [cytosol]. Amino acid permease, encoded by AO090005000114.
- L-cysteine_C3H7NO2S [extracellular] → L-cysteine_C3H7NO2S [cytosol]. Amino acid permease, encoded by AO090010000564.
- L-cysteine_C3H7NO2S [extracellular] → L-cysteine_C3H7NO2S [cytosol]. Amino acid permease, encoded by AO090102000632.
- L-cysteine_C3H7NO2S [extracellular] → L-cysteine_C3H7NO2S [cytosol]. Amino acid permease, encoded by AO090103000082.
- glycine_C2H5NO2 [extracellular] → glycine_C2H5NO2 [cytosol]. Amino acid permease, encoded by AO090005000114.
- glycine_C2H5NO2 [extracellular] → glycine_C2H5NO2 [cytosol]. Amino acid permease, encoded by AO090010000564.
- glycine_C2H5NO2 [extracellular] → glycine_C2H5NO2 [cytosol]. Amino acid permease, encoded by AO090102000632.
- glycine_C2H5NO2 [extracellular] → glycine_C2H5NO2 [cytosol]. Amino acid permease, encoded by AO090103000082.
- glycine_C2H5NO2 [extracellular] → glycine_C2H5NO2 [cytosol]. Dicarboxylic amino acid permease, encoded by AO090011000820.
- L-glutamate_C5H9NO4 [extracellular] → L-glutamate_C5H9NO4 [cytosol]. Amino acid permease, encoded by AO090005000114.
- L-glutamate_C5H9NO4 [extracellular] → L-glutamate_C5H9NO4 [cytosol]. Amino acid permease, encoded by AO090010000564.
- L-glutamate_C5H9NO4 [extracellular] → L-glutamate_C5H9NO4 [cytosol]. Amino acid permease, encoded by AO090102000632.
- L-glutamate_C5H9NO4 [extracellular] → L-glutamate_C5H9NO4 [cytosol]. Amino acid permease, encoded by AO090103000082.
- L-glutamate_C5H9NO4 [extracellular] → L-glutamate_C5H9NO4 [cytosol]. Amino acid permease for serine, aspartate and glutamate, encoded by AO090011000116.
- L-glutamate_C5H9NO4 [extracellular] → L-glutamate_C5H9NO4 [cytosol]. Dicarboxylic amino acid permease, encoded by AO090011000820.
- L-glutamine_C5H10N2O3 [extracellular] → L-glutamine_C5H10N2O3 [cytosol]. Amino acid permease, encoded by AO090005000114.
- L-glutamine_C5H10N2O3 [extracellular] → L-glutamine_C5H10N2O3 [cytosol]. Amino acid permease, encoded by AO090010000564.
- L-glutamine_C5H10N2O3 [extracellular] → L-glutamine_C5H10N2O3 [cytosol]. Amino acid permease, encoded by AO090102000632.
- L-glutamine_C5H10N2O3 [extracellular] → L-glutamine_C5H10N2O3 [cytosol]. Amino acid permease, encoded by AO090103000082.
- L-glutamine_C5H10N2O3 [extracellular] → L-glutamine_C5H10N2O3 [cytosol]. Dicarboxylic amino acid permease, encoded by AO090011000820.
- L-histidine_C6H9N3O2 [extracellular] → L-histidine_C6H9N3O2 [cytosol]. Amino acid permease, encoded by AO090005000114.
- L-histidine_C6H9N3O2 [extracellular] → L-histidine_C6H9N3O2 [cytosol]. Amino acid permease, encoded by AO090010000564.
- L-histidine_C6H9N3O2 [extracellular] → L-histidine_C6H9N3O2 [cytosol]. Amino acid permease, encoded by AO090102000632.
- L-histidine_C6H9N3O2 [extracellular] → L-histidine_C6H9N3O2 [cytosol]. Amino acid permease, encoded by AO090103000082.
- L-isoleucine_C6H13NO2 [extracellular] → L-isoleucine_C6H13NO2 [cytosol]. Amino acid permease, encoded by AO090005000114.
- L-isoleucine_C6H13NO2 [extracellular] → L-isoleucine_C6H13NO2 [cytosol]. Amino acid permease, encoded by AO090010000564.
- L-isoleucine_C6H13NO2 [extracellular] → L-isoleucine_C6H13NO2 [cytosol]. Amino acid permease, encoded by AO090102000632.
- L-isoleucine_C6H13NO2 [extracellular] → L-isoleucine_C6H13NO2 [cytosol]. Amino acid permease, encoded by AO090103000082.
- L-leucine_C6H13NO2 [extracellular] → L-leucine_C6H13NO2 [cytosol]. Amino acid permease, encoded by AO090005000114.
- L-leucine_C6H13NO2 [extracellular] → L-leucine_C6H13NO2 [cytosol]. Amino acid permease, encoded by AO090010000564.
- L-leucine_C6H13NO2 [extracellular] → L-leucine_C6H13NO2 [cytosol]. Amino acid permease, encoded by AO090102000632.
- L-leucine_C6H13NO2 [extracellular] → L-leucine_C6H13NO2 [cytosol]. Amino acid permease, encoded by AO090103000082.
- L-methionine_C5H11NO2S [extracellular] → L-methionine_C5H11NO2S [cytosol]. Amino acid permease, encoded by AO090005000114.
- L-methionine_C5H11NO2S [extracellular] → L-methionine_C5H11NO2S [cytosol]. Amino acid permease, encoded by AO090010000564.
- L-methionine_C5H11NO2S [extracellular] → L-methionine_C5H11NO2S [cytosol]. Amino acid permease, encoded by AO090102000632.
- L-methionine_C5H11NO2S [extracellular] → L-methionine_C5H11NO2S [cytosol]. Amino acid permease, encoded by AO090103000082.
- L-methionine_C5H11NO2S [extracellular] → L-methionine_C5H11NO2S [cytosol]. Methionine permease (High affinity), encoded by AO090023000646.
- L-phenylalanine_C9H11NO2 [extracellular] → L-phenylalanine_C9H11NO2 [cytosol]. Amino acid permease, encoded by AO090005000114.
- L-phenylalanine_C9H11NO2 [extracellular] → L-phenylalanine_C9H11NO2 [cytosol]. Amino acid permease, encoded by AO090010000564.
- L-phenylalanine_C9H11NO2 [extracellular] → L-phenylalanine_C9H11NO2 [cytosol]. Amino acid permease, encoded by AO090102000632.
- L-phenylalanine_C9H11NO2 [extracellular] → L-phenylalanine_C9H11NO2 [cytosol]. Amino acid permease, encoded by AO090103000082.
- L-proline_C5H9NO2 [extracellular] → L-proline_C5H9NO2 [cytosol]. Amino acid permease, encoded by AO090005000114.
- L-proline_C5H9NO2 [extracellular] → L-proline_C5H9NO2 [cytosol]. Amino acid permease, encoded by AO090010000564.
- L-proline_C5H9NO2 [extracellular] → L-proline_C5H9NO2 [cytosol]. Amino acid permease, encoded by AO090102000632.
- L-proline_C5H9NO2 [extracellular] → L-proline_C5H9NO2 [cytosol]. Amino acid permease, encoded by AO090103000082.
- L-proline_C5H9NO2 [extracellular] → L-proline_C5H9NO2 [cytosol]. Proline permease, encoded by AO090010000119.
- L-proline_C5H9NO2 [extracellular] → L-proline_C5H9NO2 [cytosol]. Proline permease, encoded by AO090011000293.
- L-proline_C5H9NO2 [extracellular] → L-proline_C5H9NO2 [cytosol]. Proline permease, encoded by AO090011000034.
- L-proline_C5H9NO2 [extracellular] → L-proline_C5H9NO2 [cytosol]. Proline permease, encoded by AO090026000738.
- L-tryptophan_C11H12N2O2 [extracellular] → L-tryptophan_C11H12N2O2 [cytosol]. Amino acid permease, encoded by AO090005000114.
- L-tryptophan_C11H12N2O2 [extracellular] → L-tryptophan_C11H12N2O2 [cytosol]. Amino acid permease, encoded by AO090010000564.
- L-tryptophan_C11H12N2O2 [extracellular] → L-tryptophan_C11H12N2O2 [cytosol]. Amino acid permease, encoded by AO090102000632.
- L-tryptophan_C11H12N2O2 [extracellular] → L-tryptophan_C11H12N2O2 [cytosol]. Amino acid permease, encoded by AO090103000082.
- L-tyrosine_C9H11NO3 [extracellular] → L-tyrosine_C9H11NO3 [cytosol]. Amino acid permease, encoded by AO090005000114.
- L-tyrosine_C9H11NO3 [extracellular] → L-tyrosine_C9H11NO3 [cytosol]. Amino acid permease, encoded by AO090010000564.
- L-tyrosine_C9H11NO3 [extracellular] → L-tyrosine_C9H11NO3 [cytosol]. Amino acid permease, encoded by AO090102000632.
- L-tyrosine_C9H11NO3 [extracellular] → L-tyrosine_C9H11NO3 [cytosol]. Amino acid permease, encoded by AO090103000082.
- L-valine_C5H11NO2 [extracellular] → L-valine_C5H11NO2 [cytosol]. Amino acid permease, encoded by AO090005000114.
- L-valine_C5H11NO2 [extracellular] → L-valine_C5H11NO2 [cytosol]. Amino acid permease, encoded by AO090010000564.
- L-valine_C5H11NO2 [extracellular] → L-valine_C5H11NO2 [cytosol]. Amino acid permease, encoded by AO090102000632.
- L-valine_C5H11NO2 [extracellular] → L-valine_C5H11NO2 [cytosol]. Amino acid permease, encoded by AO090103000082.
- L-serine_C3H7NO3 [extracellular] → L-serine_C3H7NO3 [cytosol]. Amino acid permease, encoded by AO090005000114.
- L-serine_C3H7NO3 [extracellular] → L-serine_C3H7NO3 [cytosol]. Amino acid permease, encoded by AO090010000564.
- L-serine_C3H7NO3 [extracellular] → L-serine_C3H7NO3 [cytosol]. Amino acid permease, encoded by AO090102000632.
- L-serine_C3H7NO3 [extracellular] → L-serine_C3H7NO3 [cytosol]. Amino acid permease, encoded by AO090103000082.
- L-serine_C3H7NO3 [extracellular] → L-serine_C3H7NO3 [cytosol]. Amino acid permease for serine, aspartate and glutamate, encoded by AO090011000116.
- L-serine_C3H7NO3 [extracellular] → L-serine_C3H7NO3 [cytosol]. Dicarboxylic amino acid permease, encoded by AO090011000820.
- L-threonine_C4H9NO3 [extracellular] → L-threonine_C4H9NO3 [cytosol]. Amino acid permease, encoded by AO090005000114.
- L-threonine_C4H9NO3 [extracellular] → L-threonine_C4H9NO3 [cytosol]. Amino acid permease, encoded by AO090010000564.
- L-threonine_C4H9NO3 [extracellular] → L-threonine_C4H9NO3 [cytosol]. Amino acid permease, encoded by AO090102000632.
- L-threonine_C4H9NO3 [extracellular] → L-threonine_C4H9NO3 [cytosol]. Amino acid permease, encoded by AO090103000082.
- L-lysine_C6H14N2O2 [extracellular] → L-lysine_C6H14N2O2 [cytosol]. Amino acid permease, encoded by AO090005000114.
- L-lysine_C6H14N2O2 [extracellular] → L-lysine_C6H14N2O2 [cytosol]. Amino acid permease, encoded by AO090010000564.
- L-lysine_C6H14N2O2 [extracellular] → L-lysine_C6H14N2O2 [cytosol]. Amino acid permease, encoded by AO090102000632.
- L-lysine_C6H14N2O2 [extracellular] → L-lysine_C6H14N2O2 [cytosol]. Amino acid permease, encoded by AO090103000082.
- L-lysine_C6H14N2O2 [extracellular] → L-lysine_C6H14N2O2 [cytosol]. Lysine specific permease (High affinity), encoded by AO090701000858.
- gamma-aminobutyrate_C4H9NO2 [extracellular] → gamma-aminobutyrate_C4H9NO2 [cytosol]. Gaba specific permease, encoded by AO090011000204.
- gamma-aminobutyrate_C4H9NO2 [extracellular] → gamma-aminobutyrate_C4H9NO2 [cytosol]. Gaba specific permease, encoded by AO090009000635.
- choline_C5H14NO [extracellular] → choline_C5H14NO [cytosol]. Choline transport protein, encoded by AO090009000552.
- choline_C5H14NO [extracellular] → choline_C5H14NO [cytosol]. Choline transport protein, encoded by AO090102000493.

Genes: AO090005000114, AO090010000564, AO090102000632, AO090103000082, AO090011000820, AO090011000116, AO090023000646, AO090010000119, AO090011000293, AO090011000034, AO090026000738, AO090701000858, AO090011000204, AO090009000635, AO090009000552, AO090102000493